Amino Sugar and Nucleotide Sugar Metabolism II (SMP0435655)

Organism: Acinetobacter baumannii SDF
Category: Metabolite Pathway / Metabolic
Propagated by homology from SMP0000906

Summary:
The synthesis of amino sugars and nucleotide sugars starts with the phosphorylation of N-Acetylmuramic acid (MurNac) through its transport from the periplasmic space to the cytoplasm. Once in the cytoplasm, MurNac and water undergo a reversible reaction through a N-acetylmuramic acid 6-phosphate etherase, producing a D-lactic acid and N-Acetyl-D-Glucosamine 6-phosphate. This latter compound can also be introduced into the cytoplasm through a phosphorylating PTS permase in the inner membrane that allows for the transport of N-Acetyl-D-glucosamine from the periplasmic space. N-Acetyl-D-Glucosamine 6-phosphate can also be obtained from chitin dependent reactions. Chitin is hydrated through a bifunctional chitinase to produce chitobiose. This in turn gets hydrated by a beta-hexosaminidase to produce N-acetyl-D-glucosamine. The latter undergoes an atp dependent phosphorylation leading to the production of N-Acetyl-D-Glucosamine 6-phosphate. N-Acetyl-D-Glucosamine 6-phosphate is then be deacetylated in order to produce Glucosamine 6-phosphate through a N-acetylglucosamine-6-phosphate deacetylase. This compound can either be isomerized or deaminated into Beta-D-fructofuranose 6-phosphate through a glucosamine-fructose-6-phosphate aminotransferase and a glucosamine-6-phosphate deaminase respectively. Glucosamine 6-phosphate undergoes a reversible reaction to glucosamine 1 phosphate through a phosphoglucosamine mutase. This compound is then acetylated through a bifunctional protein glmU to produce a N-Acetyl glucosamine 1-phosphate. N-Acetyl glucosamine 1-phosphate enters the nucleotide sugar synthesis by reacting with UTP and hydrogen ion through a bifunctional protein glmU releasing pyrophosphate and a Uridine diphosphate-N-acetylglucosamine.This compound can either be isomerized into a UDP-N-acetyl-D-mannosamine or undergo a reaction with phosphoenolpyruvic acid through UDP-N-acetylglucosamine 1-carboxyvinyltransferase releasing a phosphate and a UDP-N-Acetyl-alpha-D-glucosamine-enolpyruvate. UDP-N-acetyl-D-mannosamine undergoes a NAD dependent dehydrogenation through a UDP-N-acetyl-D-mannosamine dehydrogenase, releasing NADH, a hydrogen ion and a UDP-N-Acetyl-alpha-D-mannosaminuronate, This compound is then used in the production of enterobacterial common antigens. UDP-N-Acetyl-alpha-D-glucosamine-enolpyruvate is reduced through a NADPH dependent UDP-N-acetylenolpyruvoylglucosamine reductase, releasing a NADP and a UDP-N-acetyl-alpha-D-muramate. This compound is involved in the D-glutamine and D-glutamate metabolism.